Biosynthesis of unsaturated fatty acids - Stenotrophomonas maltophilia R551-3
KEGG pathway smt01040
Organism: Stenotrophomonas maltophilia R551-3 (Prokaryotes > Bacteria > other Gammaproteobacteria > Stenotrophomonas)
Derived from the reference map by orthology, which does not show that the pathway is active here.
Class: Metabolism > Lipid metabolism

[Reactions]
* Palmitoyl-CoA => Hexadecanoic acid. Palmitoyl-CoA + H2O <=> CoA + Hexadecanoic acid (R01274, EC 3.1.2.2, 3.1.2.20, 3.1.2.-). Catalysed by acyl-CoA thioesterase I: Smal_0651; acyl-CoA thioesterase II: Smal_1113.
* Stearoyl-CoA => Oleoyl-CoA. Stearoyl-CoA + 2 Ferrocytochrome b5 + Oxygen + 2 H+ <=> Oleoyl-CoA + 2 Ferricytochrome b5 + 2 H2O (R02222, EC 1.14.19.1). Catalysed by stearoyl-CoA desaturase (Delta-9 desaturase): Smal_0042, Smal_1957.
* Links Stearoyl-CoA and Oleoyl-CoA. Stearoyl-CoA + NADPH + H+ + Oxygen <=> Oleoyl-CoA + NADP+ + 2 H2O (R12048, EC 1.14.19.-). Catalysed by NADPH-dependent stearoyl-CoA 9-desaturase: Smal_2285; stearoyl-CoA 9-desaturase NADPH oxidoreductase: Smal_2286.
* Palmitoyl-CoA => Palmitoleoyl-CoA. Palmitoyl-CoA + 2 Ferrocytochrome b5 + Oxygen + 2 H+ <=> Palmitoleoyl-CoA + 2 Ferricytochrome b5 + 2 H2O (R12173, EC 1.14.19.1). Catalysed by stearoyl-CoA desaturase (Delta-9 desaturase): Smal_0042, Smal_1957.
